# De Novo Triacylglycerol Biosynthesis TG(24:1(15Z)/22:1(13Z)/20:2(11Z,14Z)) (SMP0037135, PW038038)

Organism: Homo sapiens
Category: Metabolic

## Description
A triglyceride (TG, triacylglycerol, TAG, or triacylglyceride) is an ester derived from glycerol and three fatty acids. Triglycerides are the main constituents of body fat in humans and other animals, as well as vegetable fat. They are also present in the blood to enable the bidirectional transference of adipose fat and blood glucose from the liver, and are a major component of human skin oils. (Wikipedia) De novo biosynthesis of triglycerides is also known as the phosphatidic acid pathway, and it is mainly associated with the liver and adipose tissue. All membrane-localized enzymes are coloured dark green in the image. First, dihydroxyacetone phosphate (or glycerone phosphate) from glycolysis is used by the cytosolic enzyme glycerol-3-phosphate dehydrogenase [NAD(+)] to synthesize sn-glycerol 3-phosphate. Second, the mitochondrial outer membrane enzyme glycerol-3-phosphate acyltransferase esterifies an acyl-group to the sn-1 position of sn-glycerol 3-phosphate to form 1-acyl-sn-glycerol 3-phosphate (lysophosphatidic acid or LPA). The next three steps are localized to the endoplasmic reticulum membrane. The enzyme 1-acyl-sn-glycerol-3-phosphate acyltransferase converts LPA into phosphatidic acid (1,2-diacyl-sn-glycerol 3-phosphate) by esterifying an acyl-group to the sn-2 position of the glycerol backbone. Next, magnesium-dependent phosphatidate phosphatase catalyzes the conversion of phosphatidic acid into diacylglycerol. Last, the enzyme diacylglycerol O-acyltransferase synthesizes triacylglycerol from diacylglycerol and a fatty acyl-CoA.

## Reactions and transport
1. NADH + Dihydroxyacetone phosphate + Hydrogen Ion => NAD + Glycerol 3-phosphate; catalysed by Glycerol-3-phosphate dehydrogenase [NAD(+)], cytoplasmic (GPD1)
2. Nervonoyl-CoA + Glycerol 3-phosphate => Coenzyme A + LPA(24:1(15Z)/0:0); catalysed by Glycerol-3-phosphate acyltransferase 1, mitochondrial (GPAM)
3. LPA(24:1(15Z)/0:0) + Erucoyl-CoA => Coenzyme A + PA(24:1(15Z)/22:1(13Z)); catalysed by 1-acyl-sn-glycerol-3-phosphate acyltransferase alpha (AGPAT1)
4. Water + PA(24:1(15Z)/22:1(13Z)) => DG(24:1(15Z)/22:1(13Z)/0:0) + Phosphate; catalysed by Phosphatidate phosphatase LPIN1 (LPIN1)
5. DG(24:1(15Z)/22:1(13Z)/0:0) + Eicosadienoyl-CoA => Coenzyme A + TG(24:1(15Z)/22:1(13Z)/20:2(11Z,14Z)); catalysed by Diacylglycerol O-acyltransferase 1 (DGAT1)

## Linked pathways
Glycolysis via Dihydroxyacetone phosphate

## Proteins
Glycerol-3-phosphate acyltransferase 1, mitochondrial (GPAM, Q9HCL2); Glycerol-3-phosphate dehydrogenase [NAD(+)], cytoplasmic (GPD1, P21695); 1-acyl-sn-glycerol-3-phosphate acyltransferase alpha (AGPAT1, Q99943); Diacylglycerol O-acyltransferase 1 (DGAT1, O75907); Phosphatidate phosphatase LPIN1 (LPIN1, Q14693)

## Metabolites
Coenzyme A; DG(24:1(15Z)/22:1(13Z)/0:0); Dihydroxyacetone phosphate; Eicosadienoyl-CoA; Erucoyl-CoA; Glycerol 3-phosphate; Hydrogen Ion; LPA(24:1(15Z)/0:0); NAD; NADH; Nervonoyl-CoA; PA(24:1(15Z)/22:1(13Z)); Phosphate; TG(24:1(15Z)/22:1(13Z)/20:2(11Z,14Z)); Water

## References
PMID 18238778, PMID 21873652, PMID 16214399, PMID 8944226, PMID 24549054, PMID 7772607, PMID 14702039, PMID 17974005